miBC2022_Anaerotardibacter_muris_CLA_AA_M13-draft (thh32/MiMiC2): UDP-alpha-D-glucose biosynthesis I
Organism: an organism or community that the file does not name
6 reactions and 2 genes.

1. UTP:alpha-D-glucose-1-phosphate uridylyltransferase (rxn00213_c0), EC 2.7.7.64, 2.7.7.9
   Glucose-1-phosphate + UTP ⇌ PPi + UDP-glucose  (cytosol)
   Genes: NODE_3_length_236490_cov_50.923722_119580_118819

2. alpha-D-Glucose 1-phosphate 1,6-phosphomutase (rxn00704_c0), EC 5.4.2.2, 2.7.5.1
   Glucose-1-phosphate ⇌ D-glucose-6-phosphate  (cytosol)
   Genes: NODE_8_length_82720_cov_50.464068_28530_30005

3. D-Ribose 1,5-phosphomutase (rxn00778_c0), EC 5.4.2.2, 2.7.5.1
   Ribose 1-phosphate ⇌ ribose-5-phosphate  (cytosol)
   Genes: NODE_8_length_82720_cov_50.464068_28530_30005

4. alpha-D-Hexose 1-phosphate 1,6-phosphomutase (rxn02379_c0), EC 5.4.2.2, 2.7.5.1
   alpha-D-Hexose 1-phosphate ⇌ alpha-D-Hexose 6-phosphate  (cytosol)
   Genes: NODE_8_length_82720_cov_50.464068_28530_30005

5. alpha-D-glucose 1,6-phosphomutase (rxn12204_c0), EC 5.4.2.2, 2.7.5.1
   Glucose-1-phosphate ⇌ beta-D-Glucose 6-phosphate  (cytosol)
   Genes: NODE_8_length_82720_cov_50.464068_28530_30005

6. D-Ribose 1,5-phosphomutase (rxn15115_c0), EC 5.4.2.2, 2.7.5.1
   Ribose 1-phosphate ⇌ alpha-D-Ribose 5-phosphate  (cytosol)
   Genes: NODE_8_length_82720_cov_50.464068_28530_30005